1747.94 (emmamglass/Bacterial_Pathogens_GENRE_Database): Cysteine and methionine metabolism
Organism: Cutibacterium acnes
25 reactions and 25 genes.
The model file names no subsystems; reactions are grouped by the subsystem or pathway that their identifiers have in BiGG, VMH, KEGG or MetaCyc, so a group may be only a fragment of its pathway.
Identifiers like pac:PPA1765 are KEGG genes, often of other species, which seem to stand in for this genome's matching genes.

1. Serine Acetyltransferase (rxn27109_c), EC 2.3.1.30
   L-Serine + Acetyl-CoA ⇌ O-Acetyl-L-serine + CoA  (cytosol)
   Genes: pac:PPA1765 or hdl:HALDL1_12345

2. Cysteine Synthase (rxn32343_c), EC 2.5.1.47, 2.5.1.65
   H2S + O-Acetyl-L-serine → Acetate + L-Cysteine  (cytosol)
   Genes: led:BBK82_30485 or pad:TIIST44_09825 or pfla:Pflav_073950

3. O-Acetyl-L-Homoserine Succinate-Lyase (Adding Cysteine) (rxn33298_c), EC 2.5.1.48
   L-Cysteine + O-Acetyl-L-homoserine → Acetate + H+ + Cystathionine  (cytosol)
   Genes: pra:PALO_08685

4. O-Succinylhomoserine (Thiol)-Lyase (rxn28045_c), EC 2.5.1.48, 4.2.99.9
   L-Cysteine + O-Succinyl-L-homoserine → (2R)-2-azaniumyl-4-{[(2R)-2-azaniumyl-2-carboxylatoethyl]sulfanyl}butanoate + Succinate + H+  (cytosol)
   Genes: pra:PALO_08685

5. Beta-cystathionase (rxn30634_c), EC 4.4.1.8
   H2O + (2R)-2-azaniumyl-4-{[(2R)-2-azaniumyl-2-carboxylatoethyl]sulfanyl}butanoate → NH3 + Pyruvate + Homocysteine  (cytosol)
   Genes: tez:BKM78_06195 or mmae:MMARE11_33630 or fpe:Ferpe_0257

6. 3-Mercaptopyruvate:cyanide sulfurtransferase (rxn02229_c), EC 2.8.1.2
   Sulfite + Mercaptopyruvate ⇌ Pyruvate + H2S2O3  (cytosol)
   Genes: haer:DU502_01105

7. L-Cystine L-Cysteine-Lyase (Deaminating) (rxn01735_c), EC 4.4.1.1, 4.4.1.8
   L-Cystine + H2O ⇌ Thiocysteine + NH3 + Pyruvate  (cytosol)
   Genes: tez:BKM78_06195 or mmae:MMARE11_33630 or fpe:Ferpe_0257

8. 5-Methyltetrahydrofolate:L-homocysteine S-methyltransferase (rxn35345_c), EC 2.1.1.13
   Homocysteine + 5-Methyltetrahydrofolate ⇌ L-Methionine + Tetrahydrofolate  (cytosol)
   Genes: daa:AKL17_2636

9. Methionine Adenosyltransferase (rxn28979_c), EC 2.5.1.6
   H2O + ATP + L-Methionine → Phosphate + PPi + S-Adenosyl-L-methionine + H+  (cytosol)
   Genes: pad:TIIST44_08665

10. DNA (cytosine-5-)-methyltransferase (rxn35283_c), EC 2.1.1.37
   DNA cytosine + S-Adenosyl-L-methionine ⇌ DNA 5-methylcytosine + S-Adenosyl-homocysteine + H+  (cytosol)
   Genes: dsw:QR90_05065

11. S-Adenosyl-L-homocysteine homocysteinylribohydrolase (rxn00143_c), EC 3.2.2.9
   H2O + S-Adenosyl-homocysteine ⇌ S-Ribosylhomocysteine + Adenine  (cytosol)
   Genes: cacn:RN83_05840

12. 5'-methylthioadenosine nucleosidase (rxn30734_c), EC 3.2.2.16, 3.2.2.9
   5-Methylthioadenosine + H2O ⇌ 5-Methylthio-D-ribose + Adenine  (cytosol)
   Genes: cacn:RN83_05840

13. S-Methyl-5'-Thioadenosine:Phosphate S-Methyl-5-Thio-Alpha-D-Ribosyl-Transferase (rxn01022_c), EC 2.4.2.28
   methylthioribose-1-phosphate + Adenine → Phosphate + 5-Methylthioadenosine  (cytosol)
   Genes: thef:E1B22_09150

14. Putrescine Aminopropyltransferase (rxn28988_c), EC 2.5.1.16
   S-Adenosylmethioninamine + Putrescine ⇌ Spermidine + H+ + 5-Methylthioadenosine  (cytosol)
   Genes: odi:ODI_R0484

15. S-Adenosylmethioninamine:Spermidine 3-Aminopropyltransferase (rxn34576_c), EC 2.5.1.16, 2.5.1.22
   Spermine + H+ + 5-Methylthioadenosine ⇌ Spermidine + S-Adenosylmethioninamine  (cytosol)
   Genes: odi:ODI_R0484

16. S-(5-deoxy-D-ribos-5-yl)-L-homocysteine homocysteine-lyase[(4S)-4,5-dihydroxypentan-2,3-dione-forming] (rxn14169_c), EC 4.4.1.21
   S-Ribosylhomocysteine → N-(3-Oxododecanoyl)homoserine lactone + Homocysteine  (cytosol)
   Genes: pak:HMPREF0675_3488

17. S-Adenosyl-L-homocysteine hydrolase (rxn00141_c), EC 3.3.1.1
   S-Adenosyl-homocysteine + H2O ⇌ Homocysteine + Adenosine  (cytosol)

18. L-Cysteine Hydrogen-Sulfide-Lyase (Deaminating; Pyruvate-Forming) (rxn33352_c), EC 4.1.99.1, 4.4.1.1, 4.4.1.28
   H2O + L-Cysteine → NH3 + Pyruvate + H+ + H2S  (cytosol)
   Genes: tez:BKM78_06195 or mmae:MMARE11_33630 or mfs:MFS40622_1642 or fpe:Ferpe_0257

19. L-Cysteine:Nad+ Oxidoreductase (rxn00644_c), EC 1.8.1.6
   NAD + 2 L-Cysteine ⇌ NADH + H+ + L-Cystine  (cytosol)

20. Homoserine O-Succinyltransferase (rxn33981_c), EC 2.3.1.46
   Succinyl-CoA + L-Homoserine → O-Succinyl-L-homoserine + CoA  (cytosol)
   Genes: pac:PPA1218 or cacn:RN83_06475

21. METBALT-RXN (rxn27994_c), EC 2.5.1.48, 4.3.1.-
   H2O + O-Succinyl-L-homoserine → 2-Oxobutyrate + NH3 + Succinate + H+  (cytosol)
   Genes: pra:PALO_08685

22. Acetyl-CoA:L-homoserine O-acetyltransferase (rxn01303_c), EC 2.3.1.31
   Acetyl-CoA + L-Homoserine → O-Acetyl-L-homoserine + CoA  (cytosol)
   Genes: pac:PPA1218 or cacn:RN83_06475

23. L-Serine hydro-lyase (deaminating) (rxn00426_c), EC 4.3.1.17
   L-Serine ⇌ Dehydroalanine + H2O  (cytosol)
   Genes: cacn:RN83_02465

24. 3-Mercaptolactate:NAD+ oxidoreductase (rxn02228_c), EC 1.1.1.27
   3-Mercaptolactate + NAD ⇌ Mercaptopyruvate + NADH + H+  (cytosol)
   Genes: pac:PPA0887 or cacn:RN83_00470 or pad:TIIST44_02555

25. (R)-2-hydroxyacid:NAD+ oxidoreductase (rxn04934_c), EC 1.1.1.272, 1.1.1.337
   (2R)-3-Sulfolactate + NAD ⇌ 3-Sulfopyruvate + NADH + H+  (cytosol)
   Genes: pad:TIIST44_01520